One subsystem of Generated by homology with MetaCyc database (JunGeng/Microbiota-D3), a genome-scale metabolic model of Eubacterium limosum: 5 reactions and 6 genes.

1. FAD synthetase;FMN adenylyltransferase, EC 2.7.7.2
   ATP + FMN + H+ => FAD + diphosphate  (system)
   Genes: B2M23_RS19040 [WP_038351437.1] or B2M23_RS06235 [WP_038352533.1]

2. 3,4-dihydroxy-2-butanone-4-phosphate synthase;3,4-dihydroxy-2-butanone 4-phosphate synthase;3,4 dihydroxy-2-butanone-4-phosphate synthase, EC 4.1.99.12
   D-ribulose 5-phosphate => 1-deoxy-L-glycero-tetrulose 4-phosphate + formate + H+  (system)
   Genes: B2M23_RS18195 [WP_038351573.1]

3. 6,7-dimethyl-8-ribityllumazine synthase, EC 2.5.1.78
   5-amino-6-(D-ribitylamino)uracil + 1-deoxy-L-glycero-tetrulose 4-phosphate => 6,7-dimethyl-8-(1-D-ribityl)lumazine + H+ + phosphate + 2 H2O  (system)
   Genes: ribH [WP_038351574.1]

4. riboflavine synthetase;riboflavin synthase;riboflaving synthase, EC 2.5.1.9
   2 6,7-dimethyl-8-(1-D-ribityl)lumazine + H+ => 5-amino-6-(D-ribitylamino)uracil + riboflavin  (system)
   Genes: B2M23_RS18200 [WP_038351572.1]

5. 5-amino-6-(5-phospho-D-ribitylamino)uracil phosphatase, EC 3.1.3.104
   5-amino-6-(5-phospho-D-ribitylamino)uracil + H2O => 5-amino-6-(D-ribitylamino)uracil + phosphate  (system)
   Genes: B2M23_RS07340 [WP_038353051.1]

Genes: B2M23_RS19040, B2M23_RS06235, B2M23_RS18195, B2M23_RS07340, B2M23_RS18200, ribH

Subsystem: flavin biosynthesis II (archaea)